Lipid Metabolism in an organism or community that the file does not name
Subsystem of model_1 (rafaefarrukh/BSc_Thesis), a genome-scale metabolic model of an organism or community that the file does not name. It holds 2 reactions and 1 gene.
The model file names no subsystems; reactions are grouped by the subsystem or pathway that their identifiers have in BiGG, VMH, KEGG or MetaCyc, so a group may be only a fragment of its pathway.

1. NAD diphosphatase, peroxisomal
   H2O + Nicotinamide adenine dinucleotide ⇌ AMP + NMN + 2 H+  (cytosol)
   Genes: BHNFPM_00439

Boundary reactions, extracellular space, both ways: D-Glucarate.